AGORA2 Salmonella enterica subsp enterica serovar Typhimurium str STm12: Inositol phosphate metabolism
Organism: Salmonella enterica subsp enterica serovar Typhimurium str STm12
17 reactions and 22 genes.

reaction | equation | compartment | EC | gene rule | PMID
1-Phosphatidyl-1D-Myo-Inositol-3, 4-Bisphosphate 4-Phosphohydrolase | Water + 1-phosphatidyl-1D-myo-inositol 3,4-bisphosphate(5-) → 1-phosphatidyl-1D-myo-inositol 3-phosphate(3-) + hydrogenphosphate | cytosol | 3.1.3.66 | B580_RS37605 | -
Phosphatidylinositol-3, 4, 5-Trisphosphate 3-Phosphatase | Water + 1-phosphatidyl-1D-myo-inositol 3,4-bisphosphate(5-) → 1-phosphatidyl-1D-myo-inositol 4-phosphate(3-) + hydrogenphosphate | cytosol | 3.1.3.67 | WP_000106848.1 | -
ATP:1-phosphatidyl-1D-myo-inositol-4-phosphate 5-phosphotransferase | ATP + 1-phosphatidyl-1D-myo-inositol 4-phosphate(3-) ⇌ ADP + proton + phosphatidylinositol 4,5-bisphosphate | cytosol | - | WP_000818621.1 or WP_000983569.1 | -
Phosphatidylinositol-3,4,5-trisphosphate 3-phosphohydrolase | Water + 1-phosphatidyl-1D-myo-inositol 3,4,5-trisphosphate(7-) ⇌ phosphatidylinositol 4,5-bisphosphate + hydrogenphosphate | cytosol | - | WP_000948794.1 | -
Inositol-1, 3-Bisphosphate 3-Phosphatase | Water + 1D-myo-Inositol 1,3-bisphosphate → 1D-myo-inositol 1-phosphate(2-) + hydrogenphosphate | cytosol | 3.1.3.64 | WP_000106848.1 | -
Myo-Inositol 1-Phosphatase | Water + 1D-myo-inositol 1-phosphate(2-) → myo-inositol + hydrogenphosphate | cytosol | 3.1.3.25 | B580_RS48050 | -
inositol 2 dehydrogenase | myo-inositol + Nicotinamide adenine dinucleotide → 2-Inosose + proton + Nicotinamide adenine dinucleotide - reduced | cytosol | 1.1.1.18 | WP_000736098.1 or WP_000172704.1 | -
2-Inosose dehydratase | 2-Inosose → D-2,3-Diketo 4-deoxy-epi-inositol + Water | cytosol | 4.2.1.44 | B580_RS37500 | -
D-2,3-Diketo 4-deoxy-epi-inositol dehydratase | D-2,3-Diketo 4-deoxy-epi-inositol + Water → 2-deoxy-5-keto-D-gluconic acid + proton | cytosol | 3.7.1 | B580_RS37470 | -
5-deoxy-glucuronate isomerase (EC 5.3.1.-) | 5-Deoxy glucuronic acid ⇌ 2-deoxy-5-keto-D-gluconic acid | cytosol | 5.3.1.30 | WP_000002010.1 or B580_RS37515 | -
2-Deoxy-5-Keto-D-gluconate kinase | ATP + 2-deoxy-5-keto-D-gluconic acid → ADP + 6-phosphonato-5-dehydro-2-deoxy-D-gluconate(3-) + proton | cytosol | 2.7.1.92 | (B580_RS37515 or WP_000002010.1) and B580_RS37475 | -
D-2,3-Dikety 4-deoxy-epi-inisitol dehydratase | D-2,3-Diketo 4-deoxy-epi-inositol + Water → 5-Deoxy glucuronic acid + proton | cytosol | 3.7.1.22 | B580_RS37470 or (WP_001098914.1 or B580_RS31725) | -
Inositol-1, 4, 5-Trisphosphate 3-Kinase | ATP + 1D-myo-inositol 1,4,5-trisphosphate(6-) → ADP + proton + 1D-myo-inositol 1,3,4,5-tetrakisphosphate(8-) | cytosol | - | B580_RS46790 or WP_000561681.1 | -
Inositol-3, 4-Bisphosphate 4-Phosphatase | Water + 1D-myo-Inositol 3,4-bisphosphate → 1D-myo-inositol 3-phosphate(2-) + hydrogenphosphate | cytosol | 3.1.3.66 | B580_RS37605 | -
Myo-Inositol 3-Phosphatase | Water + 1D-myo-inositol 3-phosphate(2-) → myo-inositol + hydrogenphosphate | cytosol | 3.1.3.25 | B580_RS48050 | -
Myo-Inositol 4-Phosphatase | Water + 1D-myo-inositol 4-phosphate(2-) → myo-inositol + hydrogenphosphate | cytosol | 3.1.3.25 | B580_RS48050 | -
myo-Inositol-hexakisphosphate 6-phosphohydrolase | Water + myo-inositol hexakisphosphate(12-) ⇌ myo-inositol 1,3,4,5,6-pentakisphosphate(10-) + hydrogenphosphate | cytosol | - | B580_RS30915 or B580_RS53075 or WP_000022915.1 or WP_001132983.1 or B580_RS36770 | -

Genes: B580_RS37500, WP_000002010.1, B580_RS37515, B580_RS37475, B580_RS37470, WP_001098914.1, B580_RS31725, B580_RS37605, WP_000106848.1, WP_000736098.1, WP_000172704.1, B580_RS46790, WP_000561681.1, B580_RS48050, B580_RS30915, B580_RS53075, WP_000022915.1, WP_001132983.1, B580_RS36770, WP_000948794.1, WP_000818621.1, WP_000983569.1